# De Novo Triacylglycerol Biosynthesis TG(18:1(11Z)/22:0/22:4(7Z,10Z,13Z,16Z)) (SMP0075084, PW076100)

Organism: Bos taurus
Category: Metabolic

## Reactions and transport
1. NADH + Dihydroxyacetone phosphate + Hydrogen Ion => NAD + Glycerol 3-phosphate; catalysed by Glycerol-3-phosphate dehydrogenase [NAD(+)], cytoplasmic (GPD1)
2. Glycerol 3-phosphate + cis-Vaccenoyl-CoA => Coenzyme A + LPA(18:1(11Z)/0:0); catalysed by Dihydroxyacetone phosphate acyltransferase (GNPAT)
3. Transport: LPA(18:1(11Z)/0:0) [Mitochondrial Outer Membrane] => LPA(18:1(11Z)/0:0) [Endoplasmic Reticulum Membrane]
4. Docosanoyl-CoA + LPA(18:1(11Z)/0:0) => Coenzyme A + PA(18:1(11Z)/22:0); catalysed by 1-acyl-sn-glycerol-3-phosphate acyltransferase alpha (AGPAT1)
5. PA(18:1(11Z)/22:0) + Water => DG(18:1(11Z)/22:0/0:0) + Phosphate; catalysed by Lipin 1 (LPIN1)
6. DG(18:1(11Z)/22:0/0:0) + Adrenoyl-CoA => Coenzyme A + TG(18:1(11Z)/22:0/22:4(7Z,10Z,13Z,16Z)); catalysed by Diacylglycerol O-acyltransferase 1 (DGAT1)

## Linked pathways
Glycolysis via Dihydroxyacetone phosphate

## Proteins
Glycerol-3-phosphate dehydrogenase [NAD(+)], cytoplasmic (GPD1, Q5EA88); Dihydroxyacetone phosphate acyltransferase (GNPAT, A4IF87); Lipin 1 (LPIN1, E1BPE8); Diacylglycerol O-acyltransferase 1 (DGAT1, Q8MK44); 1-acyl-sn-glycerol-3-phosphate acyltransferase alpha (AGPAT1, Q95JH2)

## Metabolites
Adrenoyl-CoA; Coenzyme A; DG(18:1(11Z)/22:0/0:0); Dihydroxyacetone phosphate; Docosanoyl-CoA; Glycerol 3-phosphate; Hydrogen Ion; LPA(18:1(11Z)/0:0); NAD; NADH; PA(18:1(11Z)/22:0); Phosphate; TG(18:1(11Z)/22:0/22:4(7Z,10Z,13Z,16Z)); Water; cis-Vaccenoyl-CoA

## Summary
A triglyceride (TG, triacylglycerol, TAG, or triacylglyceride) is an ester derived from glycerol and three fatty acids. Triglycerides are the main constituents of body fat in humans and other animals, as well as vegetable fat. They are also present in the blood to enable the bidirectional transference of adipose fat and blood glucose from the liver, and are a major component of human skin oils (Wikipedia). De novo biosynthesis of triglycerides is also known as the phosphatidic acid pathway, and it is mainly associated with the liver and adipose tissue. All membrane-localized enzymes are coloured dark green in the image. First, dihydroxyacetone phosphate (or glycerone phosphate) from glycolysis is used by the cytosolic enzyme glycerol-3-phosphate dehydrogenase [NAD(+)] to synthesize sn-glycerol 3-phosphate. Second, the mitochondrial outer membrane enzyme glycerol-3-phosphate acyltransferase esterifies an acyl-group to the sn-1 position of sn-glycerol 3-phosphate to form 1-acyl-sn-glycerol 3-phosphate (lysophosphatidic acid or LPA). The next three steps are localized to the endoplasmic reticulum membrane. The enzyme 1-acyl-sn-glycerol-3-phosphate acyltransferase converts LPA into phosphatidic acid (1,2-diacyl-sn-glycerol 3-phosphate) by esterifying an acyl-group to the sn-2 position of the glycerol backbone. Next, magnesium-dependent phosphatidate phosphatase catalyzes the conversion of phosphatidic acid into diacylglycerol. Last, the enzyme diacylglycerol O-acyltransferase synthesizes triacylglycerol from diacylglycerol and a fatty acyl-CoA.